One subsystem of AGORA2 Escherichia coli 3 4870, a genome-scale metabolic model of Escherichia coli 3 4870, version 2.01: 24 reactions and 21 genes.

- S-Adenosyl-L-methionine + zymosterol <=> S-Adenosyl-L-homocysteine + Fecosterol + H+ in the cytosol. S-Adenosyl-L-methionine:zymosterol C-methyltransferase, encoded by BC29_RS07655 or WP_000816232.1.
- S-Adenosyl-L-methionine + Cycloartenol <=> 24-Methylenecycloartanol + S-Adenosyl-L-homocysteine + H+ in the cytosol. S-Adenosyl-L-methionine: Cycloartenol Methyltransferase, encoded by BC29_RS07655 or WP_000816232.1.
- Protein N6,N6-dimethyl-L-lysine + S-Adenosyl-L-methionine <=> Protein N6,N6,N6-trimethyl-L-lysine + S-Adenosyl-L-homocysteine in the cytosol. S-Adenosyl-L-methionine:cytochrome-c-L-lysine N6-methyltransferase, encoded by BC29_RS10425.
- S-Adenosyl-L-methionine + Calmodulin L-lysine <=> S-Adenosyl-L-homocysteine + Calmodulin N6-methyl-L-lysine + H+ in the cytosol. S-Adenosyl-L-methionine:calmodulin-L-lysine N6-methyltransferase, encoded by BC29_RS10425.
- 16-Methoxy-2,3-dihydro-3-hydroxytabersonine + S-Adenosyl-L-methionine <=> S-Adenosyl-L-homocysteine + Deacetoxyvindoline + H+ in the cytosol. S-adenosyl-L-methionine:16-methoxy-2,3-dihydro-3-hydroxytabersonine N-methyltransferase, encoded by WP_000805473.1 or BC29_RS23140.
- S-Adenosyl-L-methionine + Apigenin <=> Acacetin + S-Adenosyl-L-homocysteine + H+ in the cytosol. S-Adenosyl-L-methionine:5,7,4-trihydroxyflavone 4-O-methyltransferase, encoded by BC29_RS13540 or WP_000098902.1.
- Caffeoyl-CoA + Pelargonidin 3,5-di-beta-D-glucoside <=> CoA + H+ + Pelargonidin 3-glucoside 5-caffeoylglucoside in the cytosol. hydroxycinnamoyl-CoA:anthocyanidin 3,5-diglucoside 5-O-glucoside-6-O-hydroxycinnamoyltransferase, encoded by BC29_RS03030.
- Caffeoyl-CoA + Delphinidin 3,5-diglucoside <=> CoA + Delphinidin 3-glucoside 5-caffoyl-glucoside + H+ in the cytosol. hydroxycinnamoyl-CoA:anthocyanidin 3,5-diglucoside 5-O-glucoside-6-O-hydroxycinnamoyltransferase, encoded by BC29_RS03030.
- 4-coumaroyl-CoA(4-) + Pelargonidin 3,5-di-beta-D-glucoside <=> Pelargonidin 3-O-beta-D-glucoside 5-O-(6-coumaroyl-beta-D-glucoside) + CoA in the cytosol. hydroxycinnamoyl-CoA:anthocyanidin 3,5-diglucoside 5-O-glucoside-6-O-hydroxycinnamoyltransferase, encoded by BC29_RS03030.
- 4-coumaroyl-CoA(4-) + Delphinidin 3,5-diglucoside <=> Delphinidin 3-O-beta-D-glucoside 5-O-(6-coumaroyl-beta-D-glucoside) + CoA in the cytosol. hydroxycinnamoyl-CoA:anthocyanidin 3,5-diglucoside 5-O-glucoside-6-O-hydroxycinnamoyltransferase, encoded by BC29_RS03030.
- Caffeoyl-CoA + Cyanin <=> Cyanidin 3-glucoside 5-caffeoylglucoside + CoA + H+ in the cytosol. hydroxycinnamoyl-CoA:anthocyanidin 3,5-diglucoside 5-O-glucoside-6-O-hydroxycinnamoyltransferase, encoded by BC29_RS03030.
- 4-coumaroyl-CoA(4-) + Cyanin <=> Cyanidin 3-O-beta-D-glucoside 5-O-(6-coumaroyl-beta-D-glucoside) + CoA in the cytosol. hydroxycinnamoyl-CoA:anthocyanidin 3,5-diglucoside 5-O-glucoside-6-O-hydroxycinnamoyltransferase, encoded by BC29_RS03030.
- Kievitone hydrate <=> H2O + Kievitone in the cytosol. Kievitone-hydrate hydro-lyase, encoded by BC29_RS15535.
- 4-Methylumbelliferyl acetate + H2O <=> Acetate + H+ + Hymecromone in the cytosol. 4-Methylumbelliferyl-acetate acylhydrolase, encoded by BC29_RS21335 or WP_000801803.1.
- anthranilate + Malonyl-CoA <=> CoA + N-Malonylanthranilate in the cytosol. Malonyl-CoA:anthranilate N-malonyltransferase, encoded by BC29_RS23000 or WP_001186649.1.
- NAD+ + (R)-Mandelate <=> Benzoylformate + H+ + NADH in the cytosol. (R)-mandelate:NAD+ 2-oxidoreductase, encoded by WP_000799956.1 or BC29_RS04830.
- H+ + Orsellinate <=> CO2 + Orcinol in the cytosol. Orsellinate carboxy-lyase, encoded by WP_000863205.1.
- O2 + Quercetin <=> 2-Protocatechoylphloroglucinolcarboxylate + carbon monoxide in the cytosol. quercetin:oxygen 2,3-oxidoreductase (decyclizing), encoded by WP_000639806.1.
- H2O + NAD+ + (R)-(+)-Citronellal <=> Citronellate + 2 H+ + NADH in the cytosol. (R)-(+)-Citronellal:NAD+ Oxidoreductase, encoded by WP_000799956.1 or BC29_RS04830.
- H2O + NAD+ + (S)-3,7-Dimethyloct-6-enal <=> Citronellate + 2 H+ + NADH in the cytosol. (S)-(-)-Citronellal:NAD+ Oxidoreductase, encoded by WP_000799956.1 or BC29_RS04830.
- NADP+ + Thiomorpholine 3-carboxylate <=> 3,4-Dehydrothiomorpholine-3-carboxylate + H+ + NADPH in the cytosol. thiomorpholine-3-carboxylate:NADP+ 5,6-oxidoreductase, encoded by WP_001028088.1 or BC29_RS18935.
- NAD+ + Thiomorpholine 3-carboxylate <=> 3,4-Dehydrothiomorpholine-3-carboxylate + H+ + NADH in the cytosol. thiomorpholine-3-carboxylate:NAD+ 5,6-oxidoreductase, encoded by BC29_RS18935 or WP_001028088.1.
- Violaxanthin <=> Neoxanthin in the cytosol. violaxanthin-neoxanthin isomerase (epoxide-opening), encoded by BC29_RS20050 or BC29_RS23815.
- 9-cis-Neoxanthin <=> 9-cis-Violaxanthin in the cytosol. violaxanthin-neoxanthin isomerase (epoxide-opening), encoded by BC29_RS20050 or BC29_RS23815.

Genes: BC29_RS07655, WP_000816232.1, BC29_RS10425, BC29_RS03030, BC29_RS15535, BC29_RS21335, WP_000801803.1, BC29_RS23000, WP_001186649.1, WP_000805473.1, BC29_RS23140, WP_000799956.1, BC29_RS04830, WP_000863205.1, WP_000639806.1, BC29_RS13540, WP_000098902.1, WP_001028088.1, BC29_RS18935, BC29_RS20050, BC29_RS23815

Subsystem: Flavonoid, isoflavonoid, and polyphenol metabolism